PlantCoreMetabolism v2.0.0 (cropsinsilico/tissue-specific-FBA-models): genome-scale metabolic model of an organism or community that the file does not name
File wheat_seed_model.xml in the GitHub repository cropsinsilico/tissue-specific-FBA-models.

The model has 983 reactions, 909 metabolites and 0 genes. Metabolites by compartment: plastid 314, cytoplasm 262, mitochondrion 125, peroxisome 60, biomass 55, vacuole 39, ph 24, extracellular 14, endoplasmic reticulum 6, mitochondrion innermembrane interacting with cristal space 4, mitochondrion innermembrane interacting with inter membrane space 4, thylakoid 1, mitochondrial intermembrane space 1.

Subsystems (reactions, genes):
- Reactions with no subsystem: 455, 0
- fattyacidbiosynthesis: 60, 0
- Exchange and demand reactions: 39, 0
- biosynthesisofphenolics: 24, 0
- gluconeogenesis: 23, 0
- TCAcyclevariationIV: 23, 0
- tRNAchargingpathway: 20, 0
- glycolysisI: 20, 0
- glycolysisIV(plantcytosol): 18, 0
- Calvin-Benson-Basshamcycle: 18, 0
- TCAcyclevariationIII(eukaryotic): 17, 0
- formaldehydeassimilationIII(dihydroxyacetonecycle): 16, 0
- Rubiscoshunt: 14, 0
- formylTHFbiosynthesisI: 13, 0
- glyoxylatecycle: 12, 0
- formylTHFbiosynthesisII: 12, 0
- folatetransformations: 11, 0
- histidinebiosynthesis: 10, 0
- superpathwayofglyoxylatecycle: 9, 0
- guanosinenucleotidesless thanigreater thandenovoless than/igreater thanbiosynthesis: 9, 0
- sucrosedegradationIII: 9, 0
- pentosephosphatepathway(oxidativebranch): 9, 0
- photorespiration: 9, 0
- lysinebiosynthesisVI: 8, 0
- aerobicrespiration--electrondonorII: 8, 0
- purinedegradationII(anaerobic): 8, 0
- aspartatedegradationII: 8, 0
- argininebiosynthesisII(acetylcycle): 7, 0
- aerobicrespiration--electrondonorIII: 7, 0
- leucinebiosynthesis: 7, 0
- chorismatebiosynthesis: 7, 0
- adenosinenucleotidesless thanigreater thandenovoless than/igreater thanbiosynthesis: 7, 0
- ascorbateglutathionecycle: 7, 0
- chlorophyllcycle: 7, 0
- tryptophanbiosynthesis: 6, 0
- starchbiosynthesis: 6, 0
- isoleucinebiosynthesisI(fromthreonine): 6, 0
- glyoxylatecycle, TCAcyclevariationIII(eukaryotic), TCAcyclevariationIV: 6, 0
- pentosephosphatepathway(non-oxidativebranch): 6, 0
- valinedegradationI: 6, 0
- citrullinebiosynthesis: 6, 0
- argininedegradationVI(arginase2pathway): 6, 0
- leucinedegradationI: 6, 0
- prolinebiosynthesisII(fromarginine): 6, 0
- Phosphatidylglycerolbiosynthesis: 6, 0
- argininebiosynthesisIII: 5, 0
- isoleucinebiosynthesisIV: 5, 0
- 5-aminoimidazoleribonucleotidebiosynthesisII: 5, 0
- ureacycle: 5, 0
- pyrimidineribonucleotidesinterconversion: 5, 0
- tyrosinedegradationI: 5, 0
- inosine-5'-phosphatebiosynthesisII: 5, 0
- nitratereductionII(assimilatory): 5, 0
- C4photosyntheticcarbonassimilationcycle: 5, 0
- isoleucinedegradationI: 5, 0
- oxidativeethanoldegradationI: 5, 0
- GDP-glucosebiosynthesis: 5, 0
- sucrosebiosynthesis: 5, 0
- starchdegradation: 5, 0
- prolinebiosynthesisIII: 5, 0
- prolinebiosynthesisI: 5, 0
- valinebiosynthesis: 5, 0
- ammoniaassimilationcycleII: 5, 0
- oxidativeethanoldegradationIII: 5, 0
- glycolysisI, gluconeogenesis, glycolysisIV(plantcytosol), formaldehydeassimilationIII(dihydroxyacetonecycle), Calvin-Benson-Basshamcycle: 4, 0
- xanthophyllcycle, antheraxanthinandviolaxanthinbiosynthesis: 4, 0
- antheraxanthinandviolaxanthinbiosynthesis: 4, 0
- xanthophyllcycle: 4, 0
- cholinebiosynthesisI: 4, 0
- NAD/NADHphosphorylationanddephosphorylation: 4, 0
- alaninedegradationII(toD-lactate): 4, 0
- glutamatedegradationIV: 4, 0
- colanicacidbuildingblocksbiosynthesis: 4, 0
- GDP-mannosebiosynthesisI: 4, 0
- GDP-mannosebiosynthesisII: 4, 0
- &beta: 4, 0
- -alaninebiosynthesisII: 4, 0
- β-alaninebiosynthesisII: 4, 0
- cysteinebiosynthesisI: 4, 0
- Rubiscoshunt, glycolysisI, gluconeogenesis, glycolysisIV(plantcytosol): 4, 0
- pentosephosphatepathway(non-oxidativebranch), Rubiscoshunt, pentosephosphatepathway(partial), formaldehydeassimilationIII(dihydroxyacetonecycle), Calvin-Benson-Basshamcycle: 4, 0
- pentosephosphatepathway(partial): 4, 0
- inosine-5'-phosphatebiosynthesisII, inosine-5'-phosphatebiosynthesisI: 4, 0
- inosine-5'-phosphatebiosynthesisI: 4, 0
- nitratereductionVI(assimilatory): 4, 0
- homoserinebiosynthesis: 4, 0
- argininedegradationI(arginasepathway): 4, 0
- uridine-5'-phosphatebiosynthesis: 4, 0
- purinedegradationIII(anaerobic): 4, 0
- glycogendegradationI: 4, 0
- glucoseandglucose-1-phosphatedegradation: 4, 0
- argininebiosynthesisIV: 4, 0
- folatepolyglutamylationI: 4, 0
- aspartatedegradationII, gluconeogenesis, superpathwayofglyoxylatecycle, glyoxylatecycle, TCAcyclevariationIII(eukaryotic), TCAcyclevariationIV: 4, 0
- aspartatedegradationII, glutamatedegradationII, TCAcyclevariationIV: 4, 0
- glutamatedegradationII: 4, 0
- argininebiosynthesisIII, ornithinebiosynthesis, argininebiosynthesisII(acetylcycle): 3, 0
- ornithinebiosynthesis: 3, 0
- phosphatidylcholinebiosynthesisII: 3, 0
- alaninedegradationII(toD-lactate), alaninebiosynthesisII: 3, 0
- alaninebiosynthesisII: 3, 0
- isoleucinebiosynthesisI(fromthreonine), isoleucinebiosynthesisIV: 3, 0
- serinebiosynthesis: 3, 0
- tyrosinebiosynthesisII: 3, 0
- fattyacidbiosynthesisinitiationI: 3, 0
- removalofsuperoxideradicals: 3, 0
- salvagepathwaysofpurinenucleosidesII(plant): 3, 0
- methioninebiosynthesisI: 3, 0
- cyanatedegradation: 3, 0
- lysinedegradationII: 3, 0
- argininebiosynthesisI: 3, 0
- phenylalaninebiosynthesisII: 3, 0
- sulfatereductionII(assimilatory): 3, 0
- glutathioneredoxreactionsI: 3, 0
- formaldehydeoxidationV(tetrahydrofolatepathway): 3, 0
- galactosedegradationII: 3, 0
- UDP-D-glucuronatebiosynthesis(fromless thanigreater thanmyoless than/igreater than-inositol): 3, 0
- tetrahydrofolatebiosynthesisI: 3, 0
- formylTHFbiosynthesisI, formylTHFbiosynthesisII, folatetransformations, glycinebiosynthesisI, purinedegradationII(anaerobic), folatepolyglutamylationI, photorespiration: 3, 0
- glycinebiosynthesisI: 3, 0
- photosynthesislightreactions: 3, 0
- nitratereductionII(assimilatory), glutaminebiosynthesis, ammoniaassimilationcycleII, nitratereductionVI(assimilatory): 3, 0
- glutaminebiosynthesis: 3, 0
- tyrosinebiosynthesisI: 3, 0
- methioninebiosynthesisII: 3, 0
- aerobicrespiration--electrondonorIII, aerobicrespiration--electrondonorII, NADHtocytochromeless_thanigreater_thanboless_than/igreater_thanoxidaseelectrontransfer, NADHtocytochromeless_thanigreater_thanbdless_than/igreater_thanoxidaseelectrontransfer, NAD/NADHphosphorylationanddephosphorylation: 2, 0
- NADHtocytochromeless thanigreater thanbdless than/igreater thanoxidaseelectrontransfer: 2, 0
- NADHtocytochromeless thanigreater thanboless than/igreater thanoxidaseelectrontransfer: 2, 0
- Rubiscoshunt, Calvin-Benson-Basshamcycle: 2, 0
- superpathwayofglyoxylatecycle, TCAcyclevariationIII(eukaryotic), TCAcyclevariationIV: 2, 0
- methylerythritolphosphatepathway: 2, 0
- starchbiosynthesis, glycogenbiosynthesisI(fromADP-D-Glucose): 2, 0
- glycogenbiosynthesisI(fromADP-D-Glucose): 2, 0
- less thanigreater thanmyoless than/igreater than-inositolbiosynthesis: 2, 0
- glutamatedegradationIV, 4-aminobutyratedegradationI: 2, 0
- 4-aminobutyratedegradationI: 2, 0
- CDP-diacylglycerolbiosynthesisII: 2, 0
- GDP-mannosemetabolism: 2, 0
- ascorbatebiosynthesisI(L-galactosepathway): 2, 0
- pyrimidineribonucleotidesinterconversion, salvagepathwaysofpyrimidineribonucleotides: 2, 0
- salvagepathwaysofpyrimidineribonucleotides: 2, 0
- lysinebiosynthesisVI, homoserinebiosynthesis: 2, 0
- purinedegradationI(aerobic): 2, 0
- formylTHFbiosynthesisI, formylTHFbiosynthesisII, folatetransformations, methioninebiosynthesisI: 2, 0
- glycolysisI, glycolysisIV(plantcytosol), formaldehydeassimilationIII(dihydroxyacetonecycle), Calvin-Benson-Basshamcycle: 2, 0
- methioninedegradationI(tohomocysteine): 2, 0
- less thanigreater thanSless than/igreater than-adenosyl-L-methioninecycle: 2, 0
- coniferinmetabolism: 2, 0
- glycolysisI, gluconeogenesis, formaldehydeassimilationIII(dihydroxyacetonecycle), Calvin-Benson-Basshamcycle: 2, 0
- purinedegradationIII(anaerobic), purinedegradationII(anaerobic), formateoxidationtoCOless_thansubgreater_than2less_than/subgreater_than: 2, 0
- formateoxidationtoCOless thansubgreater than2less than/subgreater than: 2, 0
- sucrosebiosynthesis, glycogendegradationI, glycogendegradationII, starchbiosynthesis, starchdegradation, GDP-glucosebiosynthesis, sucrosedegradationIII, glucoseandglucose-1-phosphatedegradation: 2, 0
- glycogendegradationII: 2, 0
- Rubiscoshunt, glycolysisI, glycolysisIV(plantcytosol): 2, 0
- isoleucinebiosynthesisI(fromthreonine), isoleucinebiosynthesisIV, isoleucinedegradationI, isoleucinedegradationII: 2, 0
- isoleucinedegradationII: 2, 0
- ureacycle, citrulline-nitricoxidecycle, argininebiosynthesisIII, argininebiosynthesisIV, argininebiosynthesisI, argininebiosynthesisII(acetylcycle): 2, 0
- citrulline-nitricoxidecycle: 2, 0
- tyrosinebiosynthesisIII: 2, 0
- gluconeogenesis, C4photosyntheticcarbonassimilationcycle: 2, 0
- aerobicrespiration--electrondonorIII, aerobicrespiration--electrondonorII, superpathwayofglyoxylatecycle, TCAcyclevariationIII(eukaryotic), TCAcyclevariationIV: 2, 0
- superpathwayofglycolysis,pyruvatedehydrogenase,TCA,andglyoxylatebypass, pyruvatefermentationtoacetateII: 2, 0
- andglyoxylatebypass: 2, 0
- TCA cycle I (prokaryotic): 2, 0
- pyruvatedehydrogenase: 2, 0
- superpathwayofglycolysis: 2, 0
- pyruvatefermentationtoacetateII: 2, 0
- UDP-D-xylosebiosynthesis: 2, 0
- CDP-diacylglycerolbiosynthesisI: 2, 0
- prolinebiosynthesisI, prolinebiosynthesisIII, prolinebiosynthesisII(fromarginine), argininedegradationVI(arginase2pathway): 2, 0
- ascorbateglutathionecycle, glutathioneredoxreactionsI, glutathioneredoxreactionsII: 2, 0
- glutathioneredoxreactionsII: 2, 0
- GDP-mannosebiosynthesisI, glycolysisI, gluconeogenesis, starchbiosynthesis, sucrosedegradationIII, sorbitolbiosynthesisI, GDP-mannosebiosynthesisII: 2, 0
- sorbitolbiosynthesisI: 2, 0
- triacylglycerolbiosynthesis: 2, 0
- glycolysisI, gluconeogenesis, glycolysisIV(plantcytosol), formaldehydeassimilationIII(dihydroxyacetonecycle): 2, 0
- threoninebiosynthesisfromhomoserine: 2, 0
- citrullinedegradation: 2, 0
- glycogendegradationI, trehalosedegradationII(trehalase), glycolysisIII, GDP-glucosebiosynthesis, trehalosedegradationV, glucoseandglucose-1-phosphatedegradation: 2, 0
- trehalosedegradationII(trehalase): 2, 0
- glycolysisIII: 2, 0
- trehalosedegradationV: 2, 0
- leucinedegradationI, leucinebiosynthesis, leucinedegradationIII: 2, 0
- leucinedegradationIII: 2, 0
- valinedegradationI, valinedegradationII, valinebiosynthesis: 2, 0
- valinedegradationII: 2, 0
- gluconeogenesis, C4photosyntheticcarbonassimilationcycle, TCAcyclevariationIV: 2, 0
- glycolysisI, glycolysisIV(plantcytosol): 2, 0
- oxidativeethanoldegradationIII, oxidativeethanoldegradationI: 2, 0
- oxidativeethanoldegradationIII, oxidativeethanoldegradationI, acetateconversiontoacetyl-CoA: 2, 0
- acetateconversiontoacetyl-CoA: 2, 0
- phosphatidylethanolaminebiosynthesisII: 2, 0
- homocysteineandcysteineinterconversion: 2, 0
- prolinebiosynthesisI, citrullinebiosynthesis, prolinebiosynthesisIII, prolinebiosynthesisII(fromarginine), argininedegradationI(arginasepathway), argininedegradationVI(arginase2pathway): 2, 0
- Lysophosphatidylcholinebiosynthesis: 2, 0
- monogalactosyldiacylglycerolbiosynthesis: 2, 0
- cholinebiosynthesisI, phosphatidylcholinebiosynthesisII, phosphatidylcholinebiosynthesisIV: 1, 0
- phosphatidylcholinebiosynthesisIV: 1, 0
- polyhydroxybutyratebiosynthesis, mevalonatepathway: 1, 0
- mevalonatepathway: 1, 0
- polyhydroxybutyratebiosynthesis: 1, 0
- glycinebiosynthesisIII: 1, 0
- fructandegradation: 1, 0
- glycolateandglyoxylatedegradationII, glyoxylatecycle: 1, 0
- glycolateandglyoxylatedegradationII: 1, 0
- ureadegradationII: 1, 0
- tetrapyrrolebiosynthesisI, tRNAchargingpathway: 1, 0
- tetrapyrrolebiosynthesisI: 1, 0
- isoleucinebiosynthesisI(fromthreonine), hypoglycinbiosynthesis: 1, 0
- hypoglycinbiosynthesis: 1, 0
- GDP-mannosebiosynthesisI, colanicacidbuildingblocksbiosynthesis, D-mannosedegradation, ascorbatebiosynthesisI(L-galactosepathway), mannitoldegradationII, GDP-mannosemetabolism, GDP-mannosebiosynthesisII: 1, 0
- mannitoldegradationII: 1, 0
- D-mannosedegradation: 1, 0
- vitaminEbiosynthesis, tyrosinedegradationI: 1, 0
- vitaminEbiosynthesis: 1, 0
- nitratereductionII(assimilatory), nitratereductionVI(assimilatory): 1, 0
- ureacycle, citrullinebiosynthesis, argininedegradationI(arginasepathway), argininedegradationVII(arginase3pathway), argininedegradationVI(arginase2pathway): 1, 0
- argininedegradationVII(arginase3pathway): 1, 0
- prolinedegradationII: 1, 0
- uratebiosynthesis, guanosinenucleotidesless_thanigreater_thandenovoless_than/igreater_thanbiosynthesis, purinedegradationI(aerobic), salvagepathwaysofpurinenucleosidesII(plant): 1, 0
- uratebiosynthesis: 1, 0
- GDP-mannosebiosynthesisI, colanicacidbuildingblocksbiosynthesis, ascorbatebiosynthesisI(L-galactosepathway), GDP-mannosemetabolism, GDP-mannosebiosynthesisII: 1, 0
- methioninedegradationI(tohomocysteine), less_thanigreater_thanSless_than/igreater_than-adenosyl-L-methioninecycle: 1, 0
- pyruvatefermentationtoethanolII, oxidativeethanoldegradationI: 1, 0
- pyruvatefermentationtoethanolII: 1, 0
- methioninedegradationI(tohomocysteine), S-adenosylmethioninebiosynthesis, ethylenebiosynthesisfrommethionine, less_thanigreater_thanSless_than/igreater_than-adenosyl-L-methioninecycle, 2'-deoxymugineicacidphytosiderophorebiosynthesis: 1, 0
- 2'-deoxymugineicacidphytosiderophorebiosynthesis: 1, 0
- S-adenosylmethioninebiosynthesis: 1, 0
- ethylenebiosynthesisfrommethionine: 1, 0
- TCAcyclevariationIII(eukaryotic), TCAcyclevariationIV: 1, 0
- L-cysteinedegradationII: 1, 0
- gluconeogenesis, superpathwayofglyoxylatecycle: 1, 0
- phenylalaninebiosynthesisII, tyrosinebiosynthesisII, tyrosinebiosynthesisIII: 1, 0
- cellulosebiosynthesis: 1, 0
- sulfatereductionI(assimilatory), sulfatereductionIII(dissimilatory), sulfiteoxidationIII, sulfatereductionII(assimilatory), sulfateactivationforsulfonation: 1, 0
- sulfatereductionI(assimilatory): 1, 0
- sulfatereductionIII(dissimilatory): 1, 0
- sulfateactivationforsulfonation: 1, 0
- sulfiteoxidationIII: 1, 0
- asparaginedegradationI: 1, 0
- Cholinebiosynthesis: 1, 0
- glycolateandglyoxylatedegradationI, photorespiration: 1, 0
- glycolateandglyoxylatedegradationI: 1, 0
- formylTHFbiosynthesisI, folatetransformations: 1, 0
- citrullinebiosynthesis, prolinebiosynthesisIII, prolinebiosynthesisII(fromarginine), argininebiosynthesisIV, argininedegradationI(arginasepathway), argininedegradationVI(arginase2pathway): 1, 0
- CDP-diacylglycerolbiosynthesisI, CDP-diacylglycerolbiosynthesisII: 1, 0
- PCbiosynthesis: 1, 0
- formylTHFbiosynthesisI, formylTHFbiosynthesisII, folatetransformations, purinedegradationIII(anaerobic), purinedegradationII(anaerobic), folatepolyglutamylationI, formaldehydeoxidationV(tetrahydrofolatepathway): 1, 0
- sucrosebiosynthesis, colanicacidbuildingblocksbiosynthesis, galactosedegradationII, UDP-galactosebiosynthesis(salvagepathwayfromgalactoseusingUDP-glucose), glycogenbiosynthesisII(fromUDP-D-Glucose), sucrosedegradationIII: 1, 0
- glycogenbiosynthesisII(fromUDP-D-Glucose): 1, 0
- UDP-galactosebiosynthesis(salvagepathwayfromgalactoseusingUDP-glucose): 1, 0
- PEbiosynthesis: 1, 0
- leucinedegradationI, mevalonatedegradation: 1, 0
- mevalonatedegradation: 1, 0
- formylTHFbiosynthesisI, tetrahydrofolatebiosynthesisII, formylTHFbiosynthesisII, tetrahydrofolatebiosynthesisI: 1, 0
- tetrahydrofolatebiosynthesisII: 1, 0
- CDP-diacylglycerolbiosynthesisI, triacylglycerolbiosynthesis: 1, 0
- glycinebiosynthesisIV: 1, 0
- cholinebiosynthesisI, phosphatidylcholinebiosynthesisII: 1, 0
- pentosephosphatepathway(non-oxidativebranch), Rubiscoshunt, formaldehydeassimilationIII(dihydroxyacetonecycle): 1, 0
- 5-aminoimidazoleribonucleotidebiosynthesisII, tetrahydrofolatebiosynthesisI: 1, 0
- sucrosedegradationIII, sucrosedegradationI: 1, 0
- sucrosedegradationI: 1, 0
- UDP-D-xylosebiosynthesis, colanicacidbuildingblocksbiosynthesis, galactosedegradationII: 1, 0
- glutamatedegradationIV, glutamatedependentacidresistance: 1, 0
- glutamatedependentacidresistance: 1, 0
- formylTHFbiosynthesisI, formylTHFbiosynthesisII, folatetransformations, photorespiration: 1, 0
- asparaginebiosynthesisII: 1, 0
- glutamatebiosynthesisV, ammoniaassimilationcycleII: 1, 0
- glutamatebiosynthesisV: 1, 0
- prolinebiosynthesis: 1, 0
- thioredoxinpathway: 1, 0
- xylanbiosynthesis: 1, 0
- PRPPbiosynthesisI: 1, 0
- formylTHFbiosynthesisI, formylTHFbiosynthesisII, folatetransformations: 1, 0
- cholinebiosynthesisIII, phosphatidylcholinebiosynthesisI, phosphatidylcholinebiosynthesisII: 1, 0
- phosphatidylcholinebiosynthesisI: 1, 0
- cholinebiosynthesisIII: 1, 0
- phenylalaninebiosynthesisI, phenylalaninebiosynthesisII, tyrosinebiosynthesisI, tyrosinebiosynthesisII, tyrosinebiosynthesisIII: 1, 0
- phenylalaninebiosynthesisI: 1, 0
- glutamatebiosynthesisIV, ammoniaassimilationcycleII: 1, 0
- glutamatebiosynthesisIV: 1, 0
- formylTHFbiosynthesisI, formylTHFbiosynthesisII, folatetransformations, purinedegradationIII(anaerobic), purinedegradationII(anaerobic), tetrahydrofolatebiosynthesisI, formaldehydeoxidationV(tetrahydrofolatepathway): 1, 0
- tyrosinedegradationIII, tyrosinebiosynthesisI: 1, 0
- tyrosinedegradationIII: 1, 0
- threoninebiosynthesisfromhomoserine, methioninebiosynthesisII: 1, 0
- chlorophyllcycle, chlorophyllless_thanigreater_thanaless_than/igreater_thanbiosynthesisI: 1, 0
- chlorophyllless thanigreater thanaless than/igreater thanbiosynthesisI: 1, 0
- citrullinedegradation, ureacycle, citrullinebiosynthesis, prolinebiosynthesisII(fromarginine), argininebiosynthesisIV, argininebiosynthesisI, argininebiosynthesisII(acetylcycle): 1, 0
- sulfiteoxidationIV: 1, 0
- pentosephosphatepathway(non-oxidativebranch), Rubiscoshunt, formaldehydeassimilationIII(dihydroxyacetonecycle), Calvin-Benson-Basshamcycle: 1, 0
- Fe(III)-reductionandFe(II)transport: 1, 0
- formylTHFbiosynthesisI, formylTHFbiosynthesisII: 1, 0
- acetyl-CoAbiosynthesis(fromcitrate): 1, 0
- purinedegradationI(aerobic), salvagepathwaysofpurinenucleosidesII(plant): 1, 0
- prolinebiosynthesisI, citrullinebiosynthesis: 1, 0
- 4-hydroxyphenylpyruvatebiosynthesis, tyrosinedegradationI: 1, 0
- 4-hydroxyphenylpyruvatebiosynthesis: 1, 0
- less_thanigreater_thanmyoless_than/igreater_than-inositolbiosynthesis, lipid-independentphytatebiosynthesis: 1, 0
- lipid-independentphytatebiosynthesis: 1, 0
- galactosedegradationII, sucrosedegradationIII: 1, 0
- phosphatidylethanolaminebiosynthesisII, cholinebiosynthesisI: 1, 0
- methioninebiosynthesisI, methioninebiosynthesisII, homocysteineandcysteineinterconversion: 1, 0
- formylTHFbiosynthesisI, formylTHFbiosynthesisII, folatetransformations, purinedegradationII(anaerobic), formaldehydeoxidationV(tetrahydrofolatepathway): 1, 0
- Triacylglycerolbiosynthesis: 1, 0
- digalactosyldiacylglycerolbiosynthesis: 1, 0
- Lysophosphatidylglycerolbiosynthesis: 1, 0
- Phosphatidylinositolbiosynthesis: 1, 0

Biomass reaction Biomass_tx: 0.207132 pTYR + 0.145426 pILE + 0.226147 pGLU + 1.8 K + 0.236522 pTHR + 0.167373 pHIS + 0.198098 pPHE + 0.232604 pALA + 0.33684 pSER + 0.00534007 pLEU + 0.58 Mg + 0.341537 pLYS + 0.158572 pVAL + 0.142032 pMET + 0.88 Ca + 0.144716 pASN + 0.132549 pGLN + 0.177173 pARG + 0.385554 pASP + 0.230941 pGLY =>

Biomass reaction Biomass_seed_tx: 0.0592744 sSUCROSE [biomass] + 0.346245 Starch [biomass] + 0.00349695 L-Arginine [cytoplasm] + 0.00226579 L-Histidine [cytoplasm] + 0.00279773 L-Lysine [cytoplasm] + 0.00410605 sASP [biomass] + 0.00592565 sSER [biomass] + 0.00354147 L-Threonine [cytoplasm] + 0.00182384 L-Cysteine [cytoplasm] + 0.00548597 Glycine [cytoplasm] + 0.0177974 L-Proline [cytoplasm] + 0.00552418 sALA [biomass] + 0.0065163 L-Valine [cytoplasm] + 0.00474749 L-Isoleucine [cytoplasm] + 0.0102607 L-Leucine [cytoplasm] + 0.00161557 L-Methionine [cytoplasm] + 0.0069925 L-Phenylalanine [cytoplasm] + 0.00210654 L-Tyrosine [cytoplasm] =>